1_base (AuReMe/MeneVal): 2-methylcitrate cycle II
Organism: an organism or community that the file does not name
4 reactions and 4 genes.

reaction | equation | compartment | EC | gene rule | PMID
4.2.1.99-RXN: Aconitate hydratase 2 | (2R,3S)-2-methylisocitrate <-> cis-2-methylaconitate + H2O | cytosol | - | c0147 | -
METHYLISOCITRATE-LYASE-RXN: Probable methylisocitrate lyase | (2R,3S)-2-methylisocitrate <-> succinate + pyruvate | cytosol | - | c0451 | -
PROPIONATE--COA-LIGASE-RXN: Propionate--CoA ligase | CoA + propanoate + ATP -> propanoyl-CoA + diphosphate + AMP | cytosol | - | c0454 | -
2-METHYLCITRATE-SYNTHASE-RXN: 2-methylcitrate synthase | propanoyl-CoA + H2O + oxaloacetate <-> (2S,3S)-2-methylcitrate + CoA + H+ | cytosol | - | c0452 | -